Cysteine and methionine metabolism - Serratia sp. UGAL515B_01
KEGG pathway seru00270
Organism: Serratia sp. UGAL515B_01 (Prokaryotes > Bacteria > Enterobacteria > Serratia)
Projected from a reference pathway through KEGG orthologs, so not all of it need apply to this organism.
Only part of this genome's gene assignments is listed here.
Class: Metabolism > Amino acid metabolism

Cysteine biosynthesis, serine => cysteine (module M00021, complete in this genome):
Step 1: L-Serine <=> O-Acetyl-L-serine. L-Serine + Acetyl-CoA <=> O-Acetyl-L-serine + CoA (R00586, EC 2.3.1.30). Catalysed by serine O-acetyltransferase: cysE (OK023_18005).
Step 2: O-Acetyl-L-serine + Hydrogen sulfide => L-Cysteine. O-Acetyl-L-serine + Hydrogen sulfide <=> L-Cysteine + Acetate (R00897, EC 2.5.1.47). Catalysed by cysteine synthase: cysK (OK023_10765).

Methionine biosynthesis, aspartate => homoserine => methionine (module M00017, partly present):
Step 1: L-Aspartate => 4-Phospho-L-aspartate. ATP + L-Aspartate <=> ADP + 4-Phospho-L-aspartate (R00480, EC 2.7.2.4). Catalysed by aspartate kinase: lysC (OK023_15795); bifunctional aspartokinase / homoserine dehydrogenase 1: thrA (OK023_02605).
Step 2: 4-Phospho-L-aspartate => L-Aspartate 4-semialdehyde. L-Aspartate 4-semialdehyde + Orthophosphate + NADP+ <=> 4-Phospho-L-aspartate + NADPH + H+ (R02291, EC 1.2.1.11). Catalysed by aspartate-semialdehyde dehydrogenase: asd (OK023_16585).
Step 3: L-Aspartate 4-semialdehyde <=> L-Homoserine. L-Homoserine + NAD+ <=> L-Aspartate 4-semialdehyde + NADH + H+ (R01773, EC 1.1.1.3). Catalysed by bifunctional aspartokinase / homoserine dehydrogenase 1: thrA. Alternatively: L-Homoserine + NADP+ <=> L-Aspartate 4-semialdehyde + NADPH + H+ (R01775, EC 1.1.1.3). Catalysed by bifunctional aspartokinase / homoserine dehydrogenase 1: thrA.
Step 4: L-Homoserine <=> O-Succinyl-L-homoserine. Reaction R01777.
Step 5: O-Succinyl-L-homoserine => L-Cystathionine. O-Succinyl-L-homoserine + L-Cysteine <=> L-Cystathionine + Succinate (R03260, EC 2.5.1.48). Catalysed by cystathionine gamma-synthase: metB (OK023_16940).
Step 6: From the product of step 3: L-Homoserine => O-Phospho-L-homoserine. ATP + L-Homoserine <=> ADP + O-Phospho-L-homoserine (R01771, EC 2.7.1.39). Catalysed by homoserine kinase: thrB (OK023_02610).
Step 7: O-Phospho-L-homoserine => L-Cystathionine. Reaction R13363.
Step 8: L-Cystathionine => L-Homocysteine. L-Cystathionine + H2O <=> L-Homocysteine + Ammonia + Pyruvate (R01286, EC 4.4.1.13). Catalysed by cysteine-S-conjugate beta-lyase: OK023_08210.
Step 9: L-Homocysteine => L-Methionine. 5-Methyltetrahydropteroyltri-L-glutamate + L-Homocysteine <=> Tetrahydropteroyltri-L-glutamate + L-Methionine (R04405, EC 2.1.1.14). Catalysed by 5-methyltetrahydropteroyltriglutamate--homocysteine methyltransferase: metE (OK023_18935).

Further reactions:
* L-Methionine => S-Adenosyl-L-methionine. Orthophosphate + Diphosphate + S-Adenosyl-L-methionine <=> ATP + L-Methionine + H2O (R00177, EC 2.5.1.6). Catalysed by S-adenosylmethionine synthetase: metK (OK023_04255).
* S-Adenosyl-L-methionine => S-Adenosylmethioninamine. S-Adenosyl-L-methionine + H+ <=> S-Adenosylmethioninamine + CO2 (R00178, EC 4.1.1.50). Catalysed by S-adenosylmethionine decarboxylase: speD (OK023_04115).
* 5'-Methylthioadenosine => 5-Methylthio-D-ribose. 5'-Methylthioadenosine + H2O <=> Adenine + 5-Methylthio-D-ribose (R01401, EC 3.2.2.9). Catalysed by adenosylhomocysteine nucleosidase: mtnN (OK023_13995).
* 5-Methylthio-D-ribose => S-Methyl-5-thio-D-ribose 1-phosphate. ATP + 5-Methylthio-D-ribose <=> ADP + S-Methyl-5-thio-D-ribose 1-phosphate (R04143, EC 2.7.1.100). Catalysed by 5-methylthioribose kinase: mtnK (OK023_14120).
* S-Methyl-5-thio-D-ribose 1-phosphate <=> S-Methyl-5-thio-D-ribulose 1-phosphate (R04420, EC 5.3.1.23). Catalysed by methylthioribose-1-phosphate isomerase: mtnA (OK023_14125).
* 2,3-Diketo-5-methylthiopentyl-1-phosphate => 1,2-Dihydroxy-5-(methylthio)pent-1-en-3-one. 2,3-Diketo-5-methylthiopentyl-1-phosphate + H2O <=> 1,2-Dihydroxy-5-(methylthio)pent-1-en-3-one + Orthophosphate (R07395, EC 3.1.3.77). Catalysed by enolase-phosphatase E1: mtnC (OK023_14155).
* S-Adenosyl-L-homocysteine => S-Ribosyl-L-homocysteine. S-Adenosyl-L-homocysteine + H2O <=> S-Ribosyl-L-homocysteine + Adenine (R00194, EC 3.2.2.9). Catalysed by adenosylhomocysteine nucleosidase: mtnN.
* L-Homocysteine => L-Methionine. S-Methyl-L-methionine + L-Homocysteine <=> 2 L-Methionine (R11063, EC 2.1.1.10). Catalysed by homocysteine S-methyltransferase: mmuM (OK023_10855).
* O-Acetyl-L-homoserine => L-Homocysteine. O-Acetyl-L-homoserine + Thiosulfate + Thioredoxin + H+ <=> L-Homocysteine + Sulfite + Thioredoxin disulfide + Acetate (R02026). Catalysed by cystathionine gamma-synthase: metB.
* O-Acetyl-L-homoserine => L-Cystathionine. O-Acetyl-L-homoserine + L-Cysteine <=> L-Cystathionine + Acetate (R03217, EC 2.5.1.48). Catalysed by cystathionine gamma-synthase: metB.
* O-Succinyl-L-homoserine => 2-Oxobutanoate. O-Succinyl-L-homoserine + H2O <=> 2-Oxobutanoate + Succinate + Ammonia (R00999, EC 2.5.1.48). Catalysed by cystathionine gamma-synthase: metB.
* (S)-2-Aminobutanoate => gamma-L-Glutamyl-L-2-aminobutyrate. ATP + L-Glutamate + (S)-2-Aminobutanoate <=> ADP + Orthophosphate + gamma-L-Glutamyl-L-2-aminobutyrate (R10993, EC 6.3.2.2). Catalysed by glutamate---cysteine ligase: gshA (OK023_14310).
* O-Succinyl-L-homoserine => L-Homocysteine. O-Succinyl-L-homoserine + Hydrogen sulfide <=> L-Homocysteine + Succinate (R01288, EC 2.5.1.48). Catalysed by cystathionine gamma-synthase: metB.
* L-Cysteine <=> Pyruvate. L-Cysteine + H2O <=> Hydrogen sulfide + Pyruvate + Ammonia (R00782, EC 4.4.1.13). Catalysed by cysteine-S-conjugate beta-lyase: OK023_08210.
* D-Cysteine => Pyruvate. D-Cysteine + H2O <=> Hydrogen sulfide + Ammonia + Pyruvate (R01874, EC 4.4.1.15). Catalysed by D-cysteine desulfhydrase: OK023_07805.
* L-Cystine => Thiocysteine. L-Cystine + H2O <=> Pyruvate + Ammonia + Thiocysteine (R02408, EC 4.4.1.13). Catalysed by cysteine-S-conjugate beta-lyase: OK023_08210.
* O-Phospho-L-serine <=> 3-Phosphonooxypyruvate. O-Phospho-L-serine + 2-Oxoglutarate <=> 3-Phosphonooxypyruvate + L-Glutamate (R04173, EC 2.6.1.52). Catalysed by phosphoserine aminotransferase: serC (OK023_05895).
* O-Phospho-L-serine => L-Cysteine. O-Phospho-L-serine + Hydrogen sulfide <=> L-Cysteine + Orthophosphate (R07274, EC 2.5.1.47). Catalysed by cysteine synthase: cysK.
* O-Acetyl-L-serine => S-Sulfo-L-cysteine. O-Acetyl-L-serine + Thiosulfate <=> S-Sulfo-L-cysteine + Acetate (R03132, EC 2.5.1.144). Catalysed by S-sulfo-L-cysteine synthase (O-acetyl-L-serine-dependent): cysM (OK023_10785).
* (2R)-3-Sulfolactate <=> 3-Sulfopyruvate. (2R)-3-Sulfolactate + NAD+ <=> 3-Sulfopyruvate + NADH + H+ (R07136, EC 1.1.1.37). Catalysed by malate dehydrogenase: mdh (OK023_00890).

Modules complete in this genome:
* Cysteine biosynthesis, serine => cysteine (M00021)
